SRR9219953.asm1 (Gibbons-Lab/2021_microbiome_course_data): Membrane bioenergetics
Organism: an organism or community that the file does not name
5 reactions and 15 genes.
The model file names no subsystems; reactions are grouped by the subsystem or pathway that their identifiers have in BiGG, VMH, KEGG or MetaCyc, so a group may be only a fragment of its pathway.

1. Menaquinol oxidase  71 protons (CYTB_B2)
   2 H+ [cytosol] + Menaquinol 7 [cytosol] + 0.5 O2 [cytosol] => H2O [cytosol] + 2 H+ [extracellular space] + Menaquinone 7 [cytosol]
   Genes: (k141_48_72 and k141_48_73) or (k141_95_574 and k141_95_864) or (k141_95_574 and k141_95_711 and k141_95_712 and k141_95_864)

2. Menauinol oxidase  72 protons (CYTB_B3)
   4 H+ [cytosol] + Menaquinol 7 [cytosol] + 0.5 O2 [cytosol] => H2O [cytosol] + 4 H+ [extracellular space] + Menaquinone 7 [cytosol]
   Genes: k141_48_71 and k141_48_72 and k141_48_73

3. FMN reductase  NADPH dependent (FMNRy)
   FMN C17H19N4O9P + H+ + NADPH => Flavin mononucleotide reduced C17H21N4O9P + NADP+  (cytosol)
   Genes: k141_95_754

4. Heme O synthase (HEMEOS_1), EC 2.5.1.-
   Farnesyl diphosphate + H2O + Protoheme => Heme O C49H56FeN4O5 + Diphosphate  (cytosol)
   Genes: k141_48_75

5. Nitrate reductase (NTR3B)
   2 H+ [cytosol] + Menaquinol 7 [cytosol] + Nitrate [cytosol] => H2O [cytosol] + 2 H+ [extracellular space] + Menaquinone 7 [cytosol] + Nitrite [cytosol]
   Genes: k141_41_156 or (k141_112_7 and k141_41_156) or (k141_95_269 and k141_95_271 and k141_95_272) or (k141_95_270 and k141_95_271 and k141_95_272)